# Cardiolipin Biosynthesis CL(10:0/21:0/24:0/25:0) (SMP0179070)

Organism: Homo sapiens
Category: Metabolite Pathway / Metabolic

## Summary
Cardiolipin (CL) is an important component of the inner mitochondrial membrane where it constitutes about 20% of the total lipid composition. It is essential for the optimal function of numerous enzymes that are involved in mitochondrial energy metabolism (Wikipedia). Cardiolipin biosynthesis occurs mainly in the mitochondria, but there also exists an alternative synthesis route for CDP-diacylglycerol that takes place in the endoplasmic reticulum. This second route may supplement this pathway. All membrane-localized enzymes are coloured dark green in the image. First, dihydroxyacetone phosphate (or glycerone phosphate) from glycolysis is used by the cytosolic enzyme glycerol-3-phosphate dehydrogenase [NAD(+)] to synthesize sn-glycerol 3-phosphate. Second, the mitochondrial outer membrane enzyme glycerol-3-phosphate acyltransferase esterifies an acyl-group to the sn-1 position of sn-glycerol 3-phosphate to form 1-acyl-sn-glycerol 3-phosphate (lysophosphatidic acid or LPA). Third, the enzyme 1-acyl-sn-glycerol-3-phosphate acyltransferase converts LPA into phosphatidic acid (PA or 1,2-diacyl-sn-glycerol 3-phosphate) by esterifying an acyl-group to the sn-2 position of the glycerol backbone. PA is then transferred to the inner mitochondrial membrane to continue cardiolipin synthesis. Fourth, magnesium-dependent phosphatidate cytidylyltransferase catalyzes the conversion of PA into CDP-diacylglycerol. Fifth, CDP-diacylglycerol--glycerol-3-phosphate 3-phosphatidyltransferase synthesizes phosphatidylglycerophosphate (PGP). Sixth, phosphatidylglycerophosphatase and protein-tyrosine phosphatase dephosphorylates PGP to form phosphatidylglycerol (PG). Last, cardiolipin synthase catalyzes the synthesis of cardiolipin by transferring a phosphatidyl group from a second CDP-diacylglycerol to PG. It requires a divalent metal cation cofactor.

## Reactions among these elements
1. Dihydroxyacetone phosphate + NADH => Glycerol 3-phosphate + NAD; catalyst: Glycerol-3-phosphate dehydrogenase [NAD(+)], cytoplasmic (GPD1)
2. Decanoyl-CoA + Glycerol 3-phosphate => Coenzyme A + LysoPA(10:0/0:0); catalyst: Glycerol-3-phosphate acyltransferase (GPAM), glycerol-3-phosphate acyltransferase
3. LysoPA(10:0/0:0) + Heneicosanoyl-CoA => Coenzyme A + PA(10:0/21:0); catalyst: 1-Acyl-sn-glycerol-3-phosphate acyltransferase epsilon

## Proteins
Glycerol-3-phosphate dehydrogenase [NAD(+)], cytoplasmic (GPD1, P21695); 1-Acyl-sn-glycerol-3-phosphate acyltransferase epsilon (AGPAT5, Q9NUQ2); Phosphatidate cytidylyltransferase 2 (CDS2, O95674); CDP-diacylglycerol--glycerol-3-phosphate 3-phosphatidyltransferase, mitochondrial (PGS1, Q32NB8); Phosphatidylglycerophosphatase and protein-tyrosine phosphatase 1 (PTPMT1, Q8WUK0)

## Metabolites
Cytidine monophosphate; Cytidine triphosphate; Decanoyl-CoA; Dihydroxyacetone phosphate; Glycerol 3-phosphate; Heneicosanoyl-CoA; LysoPA(10:0/0:0); NAD; NADH; PA(10:0/21:0); PG(16:0/16:0)

## References
PMID 16678169, PMID 21173190, PMID 22409430, PMID 16460752, PMID 24549054, PMID 7772607, PMID 14702039, PMID 17974005